L_acidophilus_NCFM (cumbof/muODE): pentose phosphate pathway (oxidative branch) I
Organism: an organism or community that the file does not name
5 reactions and 2 genes.

- NADP + D-glucose-6-phosphate ⇌ H+ + NADPH + 6-phospho-D-glucono-1-5-lactone in the cytosol. D-glucose-6-phosphate:NADP+ 1-oxidoreductase (EC 1.1.1.49), encoded by NC_006814_3_397.
- NADP + beta-D-Glucose 6-phosphate ⇌ H+ + NADPH + 6-phospho-D-glucono-1-5-lactone in the cytosol. beta-D-Glucose-6-phosphate:NADP+ 1-oxoreductase (EC 1.1.1.49), encoded by NC_006814_3_397.
- NADP + 6-O-phosphonato-alpha-D-glucopyranose ⇌ H+ + NADPH + 6-phospho-D-glucono-1-5-lactone in the cytosol. D-glucose-6-phosphate:NADP+ 1-oxidoreductase (EC 1.1.1.49), encoded by NC_006814_3_397.
- NADP + 6-Phospho-D-gluconate → CO2 + NADPH + D-Ribulose5-phosphate in the cytosol. 6-Phospho-D-gluconate:NADP+ 2-oxidoreductase (decarboxylating) (EC 1.1.1.44), encoded by NC_006814_3_1874.
- NAD + 6-Phospho-D-gluconate → CO2 + NADH + D-Ribulose5-phosphate in the cytosol. rxn11040 (EC 1.1.1.44), encoded by NC_006814_3_1874.

Genes: NC_006814_3_397, NC_006814_3_1874